One subsystem of KBase model GCF_000191545.1, a genome-scale metabolic model of Lactobacillus amylovorus: 6 reactions and 1 gene.
The model file names no subsystems; reactions are grouped by the subsystem or pathway that their identifiers have in BiGG, VMH, KEGG or MetaCyc, so a group may be only a fragment of its pathway.

1. Hexanoyl-CoA:acetyl-CoA C-acyltransferase, EC 2.3.1.16
   Acetyl-CoA + Hexanoyl-CoA ⇌ CoA + 3-Oxooctanoyl-CoA  (cytosol)
   Genes: LAC30SC_RS03315
   KEGG R04747

2. Octanoyl-CoA:acetyl-CoA C-acyltransferase, EC 2.3.1.16
   Acetyl-CoA + Octanoyl-CoA ⇌ CoA + 3-Oxodecanoyl-CoA  (cytosol)
   Genes: LAC30SC_RS03315
   KEGG R03778

3. myristoyl-CoA:acetylCoA C-myristoyltransferase, EC 2.3.1.155, 2.3.1.16
   Acetyl-CoA + Myristoyl-CoA ⇌ CoA + 3-Oxopalmitoyl-CoA  (cytosol)
   Genes: LAC30SC_RS03315
   KEGG R03991

4. Decanoyl-CoA:acetyl-CoA C-acyltransferase, EC 2.3.1.16
   Acetyl-CoA + Decanoyl-CoA ⇌ CoA + 3-Oxododecanoyl-CoA  (cytosol)
   Genes: LAC30SC_RS03315
   KEGG R04742

5. butanoyl-CoA:acetyl-CoA C-butanoyltransferase, EC 2.3.1.16, 2.3.1.9
   Acetyl-CoA + Butyryl-CoA ⇌ CoA + 3-Oxohexanoyl-CoA  (cytosol)
   Genes: LAC30SC_RS03315 or LAC30SC_RS03315
   KEGG R01177

6. Lauroyl-CoA:acetyl-CoA C-acyltransferase, EC 2.3.1.16
   Acetyl-CoA + Lauroyl-CoA ⇌ CoA + 3-Oxotetradecanoyl-CoA  (cytosol)
   Genes: LAC30SC_RS03315
   KEGG R03858

Subsystem: Fatty acid elongation